One subsystem of AGORA 1.03 Dialister invisus DSM 15470, a genome-scale metabolic model of Dialister invisus DSM 15470: 7 reactions and 7 genes.

- 2-Dehydro-3-deoxy-D-arabino-heptonate 7-phosphate => 3-Dehydroquinate + phosphate in the cytosol. 3-dehydroquinate synthase (EC 4.2.3.4), encoded by g.2571.peg.812.
- H2O + 2-Hydroxy-6-oxonona-2,4-diene-1,9-dioate => H+ + 2-Oxopent-4-enoate + Succinate in the cytosol. 2-hydroxy-6-ketonona-2,4-dienedioic acid hydrolase (EC 3.7.1.14), encoded by g.2571.peg.1415.
- H2O + 2-hydroxy-6-ketononatrienedioate => Fumarate + H+ + 2-Oxopent-4-enoate in the cytosol. 2-hydroxy-6-ketononotrienedioate hydrolase (EC 3.7.1.14), encoded by g.2571.peg.1415.
- L-Arogenate + Oxaloacetate <=> L-aspartate(1-) + Prephenate in the cytosol. L-arogenate:2-oxoglutarate aminotransferase, encoded by 592028.3.peg.42 or 592028.3.peg.790.
- H+ + Prephenate => CO2 + H2O + keto-phenylpyruvate in the cytosol. prephenate dehydratase (EC 4.2.1.51, 4.2.1.91), encoded by 592028.3.peg.1536.
- 2-Oxoglutarate + L-phenylalanine <=> L-glutamate(1-) + keto-phenylpyruvate in the cytosol. Phenylalanine Transaminase (EC 2.6.1.1, 2.6.1.5, 2.6.1.57), encoded by g.2571.peg.1375.
- ATP + Shikimate => ADP + H+ + Shikimate 5-phosphate in the cytosol. shikimate kinase (EC 2.7.1.71), encoded by 592028.3.peg.1437.

Subsystem: Phenylalanine metabolism